Nitrogen metabolism in Ligilactobacillus ruminis ATCC 25644
Subsystem of 525362.39 (emmamglass/ProbioticsAndWomensHealth), a genome-scale metabolic model of Ligilactobacillus ruminis ATCC 25644. It holds 4 reactions and 7 genes.
The model file names no subsystems; reactions are grouped by the subsystem or pathway that their identifiers have in BiGG, VMH, KEGG or MetaCyc, so a group may be only a fragment of its pathway.
Identifiers like geo:Geob_2455 are KEGG genes, often of other species, which seem to stand in for this genome's matching genes.

1. reduced ferredoxin:dinitrogen oxidoreductase (ATP-hydrolysing), EC 1.18.6.1
   N2 + 8 Reducedferredoxin + 16 H2O + 16 ATP ⇌ 8 Oxidizedferredoxin + H2 + 16 ADP + 16 Phosphate + 2 NH3 + 6 H+  (cytosol)
   Genes: geo:Geob_2455 or mana:MAMMFC1_02712

2. ATP:carbamate phosphotransferase, EC 2.7.2.2
   Carbamate + ATP ⇌ ADP + Carbamoylphosphate  (cytosol)
   Genes: lrm:LRC_09250 or mae:Maeo_0421 or haxi:HAALTHF_04080n or lrm:LRC_09260

3. ethylnitronate:oxygen 2-oxidoreductase (nitrite-forming), EC 1.13.12.16
   Ethylnitronate + O2 + H+ + FMNH2 ⇌ Nitrite + H2O + FMN + Acetaldehyde  (cytosol)
   Genes: abut:Ami103574_14870

4. ammonia:ferricytochrome-c oxidoreductase, EC 1.7.2.2
   2 H2O + NH3 + 6 Cytochrome c3+ ⇌ 7 H+ + Nitrite + 6 Cytochrome c2+  (cytosol)

Genes: geo:Geob_2455, mana:MAMMFC1_02712, lrm:LRC_09250, mae:Maeo_0421, haxi:HAALTHF_04080n, lrm:LRC_09260, abut:Ami103574_14870